Reactions with no subsystem in Homo sapiens (part 100 of 112)
Subsystem of Male whole body metabolic reconstruction, Harvey. (Digital-Metabolic-Twin-Centre/gpuGEM), a genome-scale metabolic model of Homo sapiens. It holds 29188 reactions and 1280 genes.

- Nkcells_h2o + Nkcells_thexddcoa => Nkcells_h + Nkcells_coa + Nkcells_thexdd in the mitochondrion. Nkcells_THEXDDm, encoded by ACOT2 or ACOT7 or ACOT8 or ACOT13.
- Nkcells_nad + Nkcells_coa + Nkcells_4mop => Nkcells_nadh + Nkcells_co2 + Nkcells_ivcoa in the mitochondrion. Nkcells_OIVD1m, encoded by (DBT) and (BCKDHB and BCKDHA) and (DLD) or (DBT) and (DLD) and (BCKDHB and BCKDHA).
- Nkcells_nad + Nkcells_coa + Nkcells_pyr => Nkcells_nadh + Nkcells_co2 + Nkcells_accoa in the mitochondrion. Nkcells_PDHm, encoded by (DLD and PDHX) and (PDHA2 and PDHB) and (DLAT) or (DLD and PDHX) and (PDHA1 and PDHB) and (DLAT).
- Nkcells_coa + Nkcells_gtp + Nkcells_succ <=> Nkcells_pi + Nkcells_gdp + Nkcells_succoa in the mitochondrion. Nkcells_SUCOAS1m, encoded by SUCLG1 and SUCLG2.
- Nkcells_h2o + Nkcells_pail45p_hs <=> Nkcells_pi + Nkcells_CE5101 in the mitochondrion. Nkcells_RE1447M, encoded by OXSM.
- Nkcells_atp + Nkcells_CE5101 => Nkcells_h + Nkcells_adp + Nkcells_pail45p_hs in the mitochondrion. Nkcells_RE2972M, encoded by PI4KA or PI4KB.
- Nkcells_acac + Nkcells_succoa => Nkcells_aacoa + Nkcells_succ in the mitochondrion. Nkcells_OCOAT1m, encoded by OXCT1 or OXCT2.
- Nkcells_q10 + Nkcells_succ => Nkcells_q10h2 + Nkcells_fum in the mitochondrion. Nkcells_r0509, encoded by SDHA and SDHB and SDHC and SDHD.
- Nkcells_h2o + Nkcells_fum <=> Nkcells_mal_L in the mitochondrion. Nkcells_FUMm, encoded by FH.
- Nkcells_nad + Nkcells_mal_L => Nkcells_nadh + Nkcells_co2 + Nkcells_pyr in the mitochondrion. Nkcells_ME1m, encoded by ME2.
- Nkcells_pyr + Nkcells_atp + Nkcells_hco3 => Nkcells_h + Nkcells_adp + Nkcells_pi + Nkcells_oaa in the mitochondrion. Nkcells_PCm, encoded by PC or PC.
- Nkcells_h2o + Nkcells_gln_L => Nkcells_glu_L + Nkcells_nh4 in the mitochondrion. Nkcells_GLUNm, encoded by GLS or GLS2 or GLS2.
- 4 Nkcells_glu_L + Nkcells_atp + Nkcells_thf => 3 Nkcells_h2o + Nkcells_h + Nkcells_5thf + Nkcells_adp + Nkcells_pi in the mitochondrion. Nkcells_FPGSm, encoded by FPGS.
- Nkcells_glu_L + Nkcells_atp => Nkcells_adp + Nkcells_glu5p in the mitochondrion. Nkcells_GLU5Km, encoded by ALDH18A1.
- 3 Nkcells_o2 + 2 Nkcells_pppg9 => 6 Nkcells_h2o + 2 Nkcells_ppp9 in the mitochondrion. Nkcells_PPPGOm, encoded by PPOX.
- Nkcells_fe2 + Nkcells_ppp9 => 2 Nkcells_h + Nkcells_pheme in the mitochondrion. Nkcells_FCLTm, encoded by FECH or FECH.
- Nkcells_hmgcoa => Nkcells_accoa + Nkcells_acac in the mitochondrion. Nkcells_HMGLm, encoded by HMGCL or HMGCLL1.
- Nkcells_fad + Nkcells_occoa => Nkcells_fadh2 + Nkcells_HC01415 in the mitochondrion. Nkcells_HMR_3149, encoded by ACADM or ACAD9.
- Nkcells_fad + Nkcells_glyc3p => Nkcells_fadh2 + Nkcells_dhap in the mitochondrion. Nkcells_GLYC3PFADm, no gene assigned.
- Nkcells_mmcoa_R <=> Nkcells_mmcoa_S in the mitochondrion. Nkcells_MMEm, encoded by MCEE.
- Nkcells_galgluside_hs + Nkcells_uacgam => Nkcells_h + Nkcells_udp + Nkcells_acglcgalgluside_hs in the Golgi apparatus. Nkcells_B3GNT51g, encoded by B3GNT5.
- Nkcells_udpgal + Nkcells_acglcgalgluside_hs => Nkcells_h + Nkcells_udp + Nkcells_galacglcgalgluside_hs in the Golgi apparatus. Nkcells_B3GALTg, no gene assigned.
- Nkcells_galacglcgalgluside_hs + Nkcells_gdpfuc => Nkcells_h + Nkcells_fucgalacglcgalgluside_hs + Nkcells_gdp in the Golgi apparatus. Nkcells_FUT12g, encoded by FUT1.
- Nkcells_fucgalacglcgalgluside_hs + Nkcells_udpacgal => Nkcells_h + Nkcells_udp + Nkcells_acgalfucgalacglcgalgluside_hs in the Golgi apparatus. Nkcells_ABO1g, encoded by ABO.
- Nkcells_acgalfucgalacglcgalgluside_hs + Nkcells_gdpfuc => Nkcells_h + Nkcells_gdp + Nkcells_fucacgalfucgalacglcgalgluside_hs in the Golgi apparatus. Nkcells_FUT33g, encoded by FUT3.
- Nkcells_udp + Nkcells_h2o => Nkcells_h + Nkcells_pi + Nkcells_ump in the Golgi apparatus. Nkcells_NDP7g, encoded by ENTPD4.
- Nkcells_udpgal + Nkcells_fucgalacglcgalgluside_hs => Nkcells_h + Nkcells_udp + Nkcells_galfucgalacglcgalgluside_hs in the Golgi apparatus. Nkcells_ABO2g, encoded by ABO.
- Nkcells_gdpfuc + Nkcells_galfucgalacglcgalgluside_hs => Nkcells_h + Nkcells_gdp + Nkcells_fucgalfucgalacglcgalgluside_hs in the Golgi apparatus. Nkcells_FUT35g, encoded by FUT3.
- Nkcells_udpgal + Nkcells_acglcgalgluside_hs => Nkcells_h + Nkcells_udp + Nkcells_gal14acglcgalgluside_hs in the Golgi apparatus. Nkcells_B3GNT310g, encoded by B3GNT3.
- Nkcells_gal14acglcgalgluside_hs + Nkcells_cmpacna => Nkcells_h + Nkcells_cmp + Nkcells_acngal14acglcgalgluside_hs in the Golgi apparatus. Nkcells_ST3GAL61g, encoded by ST3GAL6.
- Nkcells_cmpacna + Nkcells_acngal14acglcgalgluside_hs => Nkcells_h + Nkcells_acnacngal14acglcgalgluside_hs + Nkcells_cmp in the Golgi apparatus. Nkcells_ST8SIA56g, encoded by ST8SIA5.
- Nkcells_accoa + Nkcells_crn <=> Nkcells_coa + Nkcells_acrn in the endoplasmic reticulum. Nkcells_CSNATer, encoded by CRAT.
- Nkcells_atp + Nkcells_dcyt <=> Nkcells_h + Nkcells_dcmp + Nkcells_adp in the nucleus. Nkcells_DCK1n, encoded by DCK.
- Nkcells_atp + Nkcells_dcmp <=> Nkcells_dcdp + Nkcells_adp in the nucleus. Nkcells_CYTK2n, encoded by CMPK1.
- Nkcells_atp + Nkcells_dcdp <=> Nkcells_dctp + Nkcells_adp in the nucleus. Nkcells_NDPK7n, encoded by (NME2 and NME1) or (NME1 and NME2).
- Nkcells_paps + Nkcells_galside_hs => Nkcells_h + Nkcells_pap + Nkcells_sgalside_hs in the Golgi apparatus. Nkcells_GAL3ST11, encoded by GAL3ST1.
- Nkcells_udpacgal + Nkcells_Ser_Thr => Nkcells_h + Nkcells_udp + Nkcells_Tn_antigen in the Golgi apparatus. Nkcells_GALNTg, encoded by GALNT8 or GALNT12 or GALNT1 or GALNT9 or GALNT4 or GALNT10 or GALNT13 or GALNT6 or GALNT15 or GALNT5 or GALNT10 or GALNT2 or GALNT7 or GALNT8 or GALNT14 or GALNT11 or GALNT3.
- Nkcells_udpgal + Nkcells_Tn_antigen => Nkcells_h + Nkcells_udp + Nkcells_T_antigen in the Golgi apparatus. Nkcells_N3Tg, encoded by C1GALT1.
- Nkcells_T_antigen + Nkcells_uacgam => Nkcells_h + Nkcells_udp + Nkcells_core2 in the Golgi apparatus. Nkcells_CORE2GTg, encoded by GCNT3 or GCNT1 or GCNT4.
- Nkcells_core2 + Nkcells_cmpacna => Nkcells_h + Nkcells_cmp + Nkcells_ksii_core2_pre1 in the Golgi apparatus. Nkcells_S23T2g, encoded by ST3GAL4 or ST3GAL1 or ST3GAL2 or ST3GAL1.
- Nkcells_udpgal + Nkcells_ksii_core2_pre1 => Nkcells_h + Nkcells_udp + Nkcells_ksii_core2_pre2 in the Golgi apparatus. Nkcells_G14T2g, encoded by B4GALT3 or B4GALT1 or B4GALT2 or B4GALT2 or B4GALT5.
- Nkcells_uacgam + Nkcells_ksii_core2_pre2 => Nkcells_h + Nkcells_udp + Nkcells_ksii_core2_pre3 in the Golgi apparatus. Nkcells_AG13T1g, encoded by B4GAT1 or B3GNT2 or B3GNT7 or B3GNT8 or B3GNT8 or QTGAL or B3GNT3 or B3GNT2 or B3GNT4.
- Nkcells_udpgal + Nkcells_ksii_core2_pre3 => Nkcells_h + Nkcells_udp + Nkcells_ksii_core2_pre4 in the Golgi apparatus. Nkcells_G14T3g, encoded by B4GALT3 or B4GALT1 or B4GALT2 or B4GALT2 or B4GALT5.
- Nkcells_uacgam + Nkcells_ksii_core2_pre4 => Nkcells_h + Nkcells_udp + Nkcells_ksii_core2_pre5 in the Golgi apparatus. Nkcells_AG13T2g, encoded by B3GNT4 or B3GNT8 or B4GAT1 or QTGAL or B3GNT8 or B3GNT7 or B3GNT3 or B3GNT2 or B3GNT2.
- Nkcells_ksii_core2_pre5 + Nkcells_paps => Nkcells_h + Nkcells_ksii_core2_pre6 + Nkcells_pap in the Golgi apparatus. Nkcells_S6T1g, encoded by CHST5 or CHST2 or CHST5 or CHST4 or CHST6.
- Nkcells_udpgal + Nkcells_ksii_core2_pre6 => Nkcells_h + Nkcells_udp + Nkcells_ksii_core2_pre7 in the Golgi apparatus. Nkcells_G14T4g, encoded by B4GALT3 or B4GALT1 or B4GALT2 or B4GALT2 or B4GALT5.
- Nkcells_uacgam + Nkcells_ksii_core2_pre7 => Nkcells_h + Nkcells_udp + Nkcells_ksii_core2_pre8 in the Golgi apparatus. Nkcells_AG13T3g, encoded by B3GNT3 or B4GAT1 or B3GNT8 or B3GNT2 or B3GNT4 or B3GNT8 or B3GNT2 or B3GNT7 or QTGAL.
- Nkcells_ksii_core2_pre8 + Nkcells_paps => Nkcells_h + Nkcells_ksii_core2_pre9 + Nkcells_pap in the Golgi apparatus. Nkcells_S6T2g, encoded by CHST5 or CHST2 or CHST5 or CHST4 or CHST6.
- Nkcells_udpgal + Nkcells_ksii_core2_pre9 => Nkcells_h + Nkcells_udp + Nkcells_ksii_core2_pre10 in the Golgi apparatus. Nkcells_G14T5g, encoded by B4GALT5 or B4GALT1 or B4GALT2 or B4GALT2 or B4GALT3.
- Nkcells_ksii_core2_pre10 + Nkcells_paps => Nkcells_h + Nkcells_pap + Nkcells_ksii_core2 in the Golgi apparatus. Nkcells_S6T3g, encoded by CHST1 or CHST3.
- Nkcells_cmpacna + Nkcells_Tn_antigen => Nkcells_h + Nkcells_cmp + Nkcells_sTn_antigen in the Golgi apparatus. Nkcells_NS26Tg, encoded by ST6GALNAC1.
- Nkcells_udpgal + Nkcells_xser => Nkcells_h + Nkcells_udp + Nkcells_lxser in the Golgi apparatus. Nkcells_GALTg, encoded by B4GALT7.
- Nkcells_udpgal + Nkcells_lxser => Nkcells_h + Nkcells_udp + Nkcells_l2xser in the Golgi apparatus. Nkcells_GALT2g, encoded by B3GALT6.
- Nkcells_l2xser + Nkcells_udpglcur => Nkcells_h + Nkcells_udp + Nkcells_cs_hs_linkage in the Golgi apparatus. Nkcells_GLCATg, encoded by B3GAT1 or B3GAT2 or B3GAT1 or B3GAT3.
- Nkcells_uacgam + Nkcells_cs_hs_linkage => Nkcells_h + Nkcells_udp + Nkcells_hs_pre1 in the Golgi apparatus. Nkcells_GLCNACT1g, encoded by EXTL3 or EXTL2.
- Nkcells_udpglcur + Nkcells_hs_pre1 => Nkcells_h + Nkcells_udp + Nkcells_hs_pre2 in the Golgi apparatus. Nkcells_GLCAT6g, encoded by (EXT1 and EXT2) or (EXT1 and EXT2).
- Nkcells_uacgam + Nkcells_hs_pre2 => Nkcells_h + Nkcells_udp + Nkcells_hs_pre3 in the Golgi apparatus. Nkcells_GLCNACT2g, encoded by (EXT1 and EXT2) or EXTL3 or (EXT1 and EXT2) or EXTL1.
- Nkcells_udpglcur + Nkcells_hs_pre3 => Nkcells_h + Nkcells_udp + Nkcells_hs_pre4 in the Golgi apparatus. Nkcells_GLCAT7g, encoded by (EXT1 and EXT2) or (EXT1 and EXT2).
- Nkcells_uacgam + Nkcells_hs_pre4 => Nkcells_h + Nkcells_udp + Nkcells_hs_pre5 in the Golgi apparatus. Nkcells_GLCNACT3g, encoded by (EXT1 and EXT2) or EXTL3 or (EXT1 and EXT2) or EXTL1.
- Nkcells_udpglcur + Nkcells_hs_pre5 => Nkcells_h + Nkcells_udp + Nkcells_hs_pre6 in the Golgi apparatus. Nkcells_GLCAT8g, encoded by (EXT1 and EXT2) or (EXT1 and EXT2).
- Nkcells_uacgam + Nkcells_hs_pre6 => Nkcells_h + Nkcells_udp + Nkcells_hs_pre7 in the Golgi apparatus. Nkcells_GLCNACT4g, encoded by (EXT1 and EXT2) or EXTL3 or (EXT1 and EXT2) or EXTL1.
- Nkcells_udpglcur + Nkcells_hs_pre7 => Nkcells_h + Nkcells_udp + Nkcells_hs_pre8 in the Golgi apparatus. Nkcells_GLCAT9g, encoded by (EXT1 and EXT2) or (EXT1 and EXT2).
- Nkcells_uacgam + Nkcells_hs_pre8 => Nkcells_h + Nkcells_udp + Nkcells_hs_pre9 in the Golgi apparatus. Nkcells_GLCNACT5g, encoded by (EXT1 and EXT2) or EXTL3 or (EXT1 and EXT2) or EXTL1.
- 4 Nkcells_h2o + 4 Nkcells_paps + Nkcells_hs_pre9 => 4 Nkcells_h + 4 Nkcells_ac + 4 Nkcells_pap + Nkcells_hs_pre10 in the Golgi apparatus. Nkcells_GLCNACDASg, encoded by NDST4 or NDST1 or NDST3 or NDST2.
- Nkcells_hs_pre10 => Nkcells_hs_pre11 in the Golgi apparatus. Nkcells_GLCAE2g, encoded by GLCE.
- 2 Nkcells_paps + Nkcells_hs_pre11 => 2 Nkcells_h + 2 Nkcells_pap + Nkcells_hs_pre12 in the Golgi apparatus. Nkcells_S2T4g, encoded by HS2ST1.
- 3 Nkcells_paps + Nkcells_hs_pre12 => 3 Nkcells_h + 3 Nkcells_pap + Nkcells_hs_pre13 in the Golgi apparatus. Nkcells_S6T25g, encoded by HS6ST3 or HS6ST1 or HS6ST2 or HS6ST2.
- Nkcells_paps + Nkcells_hs_pre13 => Nkcells_h + Nkcells_pap + Nkcells_hs_pre14 in the Golgi apparatus. Nkcells_S3T1g, encoded by HS3ST1 or HS3ST4 or HS3ST5.
- Nkcells_paps + Nkcells_hs_pre14 => Nkcells_h + Nkcells_pap + Nkcells_hs_pre15 in the Golgi apparatus. Nkcells_S3T2g, encoded by HS3ST2 or HS3ST4 or HS3ST5.
- Nkcells_paps + Nkcells_hs_pre15 => Nkcells_h + Nkcells_pap + Nkcells_hspg in the Golgi apparatus. Nkcells_S3T3g, encoded by HS3ST4 or HS3ST3A1 or HS3ST3B1 or HS3ST6.
- 2 Nkcells_gthrd + Nkcells_h2o2 => 2 Nkcells_h2o + Nkcells_gthox in the extracellular space. Nkcells_GTHPe, encoded by GPX3 or GPX6 or GPX7 or GPX2 or GPX1.
- Nkcells_h2o + Nkcells_pglyc_hs => Nkcells_h + Nkcells_1glyc_hs + Nkcells_Rtotal2 in the extracellular space. Nkcells_LPS4e, encoded by PLA2G3.
- 4 Nkcells_h + 4 Nkcells_fe2 + Nkcells_o2 => 2 Nkcells_h2o + 4 Nkcells_fe3 in the extracellular space. Nkcells_r0016, encoded by CP or (FTL and FTH1 and CP) or (FTMT).
- 2 Nkcells_fe3 + Nkcells_ascb_L => Nkcells_h + 2 Nkcells_fe2 + Nkcells_dhdascb in the extracellular space. Nkcells_FE3R2e, encoded by CYBRD1.
- 4 Nkcells_h + Nkcells_HC01609 <=> Nkcells_cpppg1 + 4 Nkcells_co2 in the extracellular space. Nkcells_r0774, encoded by UROD.
- Nkcells_h + Nkcells_hco3 <=> Nkcells_h2o + Nkcells_co2 in the extracellular space. Nkcells_r1418, encoded by CA12 or CA2 or CA9 or CA14 or CA6 or CA1 or CA4 or CA7 or CA8 or CA13.
- Nkcells_h2o + Nkcells_xolest2_hs => Nkcells_h + Nkcells_chsterol + Nkcells_Rtotal in the extracellular space. Nkcells_CHOLESTle, encoded by LIPA.
- Nkcells_crn + Nkcells_lnlncgcoa <=> Nkcells_coa + Nkcells_lnlncgcrn in the cytosol. Nkcells_LNLNCGCPT1, encoded by CPT1B or CPT1B or CPT1B or CPT1C or CPT1A or CPT1B.
- Nkcells_atp + Nkcells_coa + Nkcells_cit => Nkcells_adp + Nkcells_pi + Nkcells_accoa + Nkcells_oaa in the cytosol. Nkcells_ACITL, encoded by ACLY or ACLY.
- Nkcells_accoa + Nkcells_gam6p => Nkcells_h + Nkcells_coa + Nkcells_acgam6p in the cytosol. Nkcells_ACGAM6PSi, encoded by GNPNAT1.
- Nkcells_acgam6p <=> Nkcells_acgam1p in the cytosol. Nkcells_ACGAMPM, encoded by PGM3.
- Nkcells_h + Nkcells_acgam1p + Nkcells_utp => Nkcells_ppi + Nkcells_uacgam in the cytosol. Nkcells_UAGDP, encoded by UAP1 or UAP1L1.
- Nkcells_ppi + Nkcells_orot5p <=> Nkcells_orot + Nkcells_prpp in the cytosol. Nkcells_ORPT, encoded by UMPS.
- Nkcells_ppi + Nkcells_nicrnt <=> Nkcells_h + Nkcells_nac + Nkcells_prpp in the cytosol. Nkcells_r0391, encoded by NAPRT or QPRT.
- Nkcells_h + Nkcells_nadph + Nkcells_3dsphgn => Nkcells_nadp + Nkcells_sphgn in the cytosol. Nkcells_3DSPHR, encoded by KDSR.
- Nkcells_h2o + Nkcells_nadp + Nkcells_acald => 2 Nkcells_h + Nkcells_nadph + Nkcells_ac in the cytosol. Nkcells_ALDD2y, encoded by ALDH9A1 or ALDH3B1 or ALDH3A1 or ALDH1A2 or ALDH1A2 or ALDH3B2 or ALDH1A2 or ALDH3A2 or ALDH1B1.
- Nkcells_atp + Nkcells_coa + Nkcells_ac => Nkcells_accoa + Nkcells_amp + Nkcells_ppi in the cytosol. Nkcells_ACS, encoded by ACSS2 or AACS or ACSS2.
- Nkcells_accoa + Nkcells_ak2lgchol_hs => Nkcells_coa + Nkcells_paf_hs in the cytosol. Nkcells_PAFS, no gene assigned.
- Nkcells_atp + Nkcells_coa + Nkcells_Rtotal => Nkcells_amp + Nkcells_ppi + Nkcells_Rtotalcoa in the cytosol. Nkcells_R_group_phosphotase_1, no gene assigned.
- Nkcells_sphgn + Nkcells_Rtotalcoa => Nkcells_h + Nkcells_coa + Nkcells_dhcrm_hs in the cytosol. Nkcells_DSAT, no gene assigned.
- Nkcells_atp + Nkcells_coa + Nkcells_Rtotal3 => Nkcells_amp + Nkcells_ppi + Nkcells_Rtotal3coa in the cytosol. Nkcells_R_group_phosphotase_3, no gene assigned.
- Nkcells_Rtotal3coa + Nkcells_dag_hs => Nkcells_coa + Nkcells_tag_hs in the cytosol. Nkcells_DGAT, encoded by DGAT1 or DGAT2.
- Nkcells_atp + Nkcells_coa + Nkcells_lnlnca => Nkcells_amp + Nkcells_ppi + Nkcells_lnlncacoa in the cytosol. Nkcells_FACOAL1832, encoded by ACSL1.
- Nkcells_amp + Nkcells_gtp <=> Nkcells_adp + Nkcells_gdp in the cytosol. Nkcells_ADK3, encoded by AK5 or AK5.
- Nkcells_atp + Nkcells_gmp <=> Nkcells_adp + Nkcells_gdp in the cytosol. Nkcells_GK1, encoded by GUK1.
- Nkcells_atp + Nkcells_dtdp <=> Nkcells_adp + Nkcells_dttp in the cytosol. Nkcells_NDPK4, encoded by NME4.
- Nkcells_atp + Nkcells_dcdp <=> Nkcells_adp + Nkcells_dctp in the cytosol. Nkcells_NDPK7, encoded by NME4.
- Nkcells_atp + Nkcells_idp <=> Nkcells_adp + Nkcells_itp in the cytosol. Nkcells_NDPK9, encoded by (NME2 and NME1) or (NME1 and NME2).
- Nkcells_atp + Nkcells_3pg <=> Nkcells_adp + Nkcells_13dpg in the cytosol. Nkcells_PGK, encoded by PGK1 or MIA3 or PGK2.
- Nkcells_pi + Nkcells_nad + Nkcells_g3p <=> Nkcells_h + Nkcells_nadh + Nkcells_13dpg in the cytosol. Nkcells_GAPD, encoded by GAPDH or GAPDHS.
- Nkcells_h2o + Nkcells_13dpg => Nkcells_h + Nkcells_pi + Nkcells_3pg in the cytosol. Nkcells_ACYP, encoded by RWDD2A or ACYP2 or ACYP1 or ACYP1.
- Nkcells_2pg <=> Nkcells_3pg in the cytosol. Nkcells_PGM, encoded by BPGM or PGAM1 or PGAM2 or PGAM2 or BPGM.
- Nkcells_h2o + Nkcells_h + Nkcells_adn => Nkcells_nh4 + Nkcells_ins in the cytosol. Nkcells_ADA, encoded by ADA.
- Nkcells_pi + Nkcells_ins <=> Nkcells_hxan + Nkcells_r1p in the cytosol. Nkcells_PUNP5, encoded by PNP.
- Nkcells_hxan + Nkcells_prpp => Nkcells_ppi + Nkcells_imp in the cytosol. Nkcells_HXPRT, encoded by HPRT1.
- Nkcells_nh4 + Nkcells_nadp + Nkcells_imp <=> 2 Nkcells_h + Nkcells_nadph + Nkcells_gmp in the cytosol. Nkcells_r0276, encoded by GMPR2 or GMPR.
- 2 Nkcells_h + Nkcells_Rtotal2coa + Nkcells_alpa_hs => Nkcells_coa + Nkcells_pa_hs in the cytosol. Nkcells_AGPAT1, encoded by AGPAT2 or GPAT4 or AGPAT4 or AGPAT3 or AGPAT3 or AGPAT5 or AGPAT1 or MBOAT2.
- Nkcells_atp + Nkcells_coa + Nkcells_tmndnc => Nkcells_amp + Nkcells_ppi + Nkcells_tmndnccoa in the cytosol. Nkcells_FACOAL205, encoded by ACSL1.
- Nkcells_h2o + Nkcells_h + Nkcells_amp => Nkcells_nh4 + Nkcells_imp in the cytosol. Nkcells_AMPDA, encoded by AMPD2 or AMPD1 or AMPD2 or AMPD3 or AMPD2.
- Nkcells_asp_L + Nkcells_gtp + Nkcells_imp => 2 Nkcells_h + Nkcells_pi + Nkcells_gdp + Nkcells_dcamp in the cytosol. Nkcells_ADSS, encoded by ADSS2 or ADSS1 or ADSS1.
- Nkcells_dcamp => Nkcells_amp + Nkcells_fum in the cytosol. Nkcells_ADSL1, encoded by ADSL or ADSL.
- Nkcells_h2o + Nkcells_fum <=> Nkcells_mal_L in the cytosol. Nkcells_FUM, encoded by FAH.
- Nkcells_gtp + Nkcells_ump <=> Nkcells_udp + Nkcells_gdp in the cytosol. Nkcells_UMPK4, encoded by CMPK1.
- Nkcells_h + Nkcells_pep + Nkcells_gdp => Nkcells_pyr + Nkcells_gtp in the cytosol. Nkcells_r0122, encoded by PKLR.
- Nkcells_gtp => Nkcells_35cgmp + Nkcells_ppi in the cytosol. Nkcells_GUACYC, encoded by (GUCY1A2 and GUCY1B1) or NPR2 or (GUCY1A1 and GUCY1B2) or GUCY2F or NPR2 or GUCY2C or NPR1 or (GUCY1A2 and GUCY1B2) or GUCY2D or (GUCY1A1 and GUCY1B1).
- Nkcells_h2o + Nkcells_35cgmp => Nkcells_h + Nkcells_gmp in the cytosol. Nkcells_PDE4, encoded by (PDE3A) or (PDE6C) or (PDE9A) or (PDE11A) or (PDE9A) or (PDE1A) or (PDE9A) or (PDE9A) or (PDE5A) or (PDE10A) or (PDE9A) or (PDE6A and PDE6B and PDE6H) or (PDE3B) or (PDE9A) or (PDE9A) or (PDE1C) or (PDE1A) or (PDE2A) or (PDE9A) or (PDE1B) or (PDE9A) or (PDE9A) or (PDE9A) or (PDE5A) or (PDE9A) or (PDE9A) or (PDE9A) or (PDE9A) or (PDE3B) or (PDE5A) or (PDE9A) or (PDE6A and PDE6C and PDE6B and PDE6D and PDE6G) or (PDE9A).
- Nkcells_co2 + Nkcells_air <=> Nkcells_h + Nkcells_5aizc in the cytosol. Nkcells_AIRCr, encoded by PAICS.
- Nkcells_atp + Nkcells_asp_L + Nkcells_5aizc => Nkcells_h + Nkcells_adp + Nkcells_pi + Nkcells_25aics in the cytosol. Nkcells_PRASCS, encoded by PAICS.
- Nkcells_25aics => Nkcells_fum + Nkcells_aicar in the cytosol. Nkcells_ADSL2, encoded by ADSL or ADSL.
- Nkcells_10fthf + Nkcells_aicar <=> Nkcells_thf + Nkcells_fprica in the cytosol. Nkcells_AICART, encoded by ATIC.
- Nkcells_h2o + Nkcells_imp <=> Nkcells_fprica in the cytosol. Nkcells_IMPC, encoded by ATIC.
- Nkcells_10fthf + Nkcells_gar <=> Nkcells_h + Nkcells_thf + Nkcells_fgam in the cytosol. Nkcells_GARFT, encoded by GART or GART.
- Nkcells_h2o + Nkcells_atp + Nkcells_gln_L + Nkcells_fgam => Nkcells_h + Nkcells_adp + Nkcells_pi + Nkcells_glu_L + Nkcells_fpram in the cytosol. Nkcells_PRFGS, encoded by PFAS.
- Nkcells_adp + Nkcells_trdrd => Nkcells_h2o + Nkcells_dadp + Nkcells_trdox in the cytosol. Nkcells_RNDR1, encoded by (RRM1 and RRM2) or RRM2B.
- Nkcells_h + Nkcells_pep + Nkcells_dadp => Nkcells_pyr + Nkcells_datp in the cytosol. Nkcells_r0280, encoded by PKLR.
- Nkcells_datp + Nkcells_glc_D => Nkcells_h + Nkcells_dadp + Nkcells_g6p in the cytosol. Nkcells_r0355, encoded by GCK or HK1 or HK2 or HK3.
- Nkcells_datp + Nkcells_dtdp <=> Nkcells_dadp + Nkcells_dttp in the cytosol. Nkcells_RE0453C, no gene assigned.
- Nkcells_datp + Nkcells_damp <=> 2 Nkcells_dadp in the cytosol. Nkcells_ADKd, encoded by AK5 or AK5.
- Nkcells_h + Nkcells_pep + Nkcells_dtdp <=> Nkcells_pyr + Nkcells_dttp in the cytosol. Nkcells_RE2954C, encoded by PKM.
- Nkcells_akg + Nkcells_ala_L <=> Nkcells_pyr + Nkcells_glu_L in the cytosol. Nkcells_ALATA_L, encoded by GPT or GPT2.
- Nkcells_atp + Nkcells_glu_L + Nkcells_cys_L => Nkcells_h + Nkcells_adp + Nkcells_pi + Nkcells_glucys in the cytosol. Nkcells_GLUCYS, encoded by GCLC and GCLM.
- Nkcells_h + Nkcells_adp + Nkcells_pep => Nkcells_atp + Nkcells_pyr in the cytosol. Nkcells_PYK, encoded by PKM or PKLR or PKM or PKLR or PKM.
- Nkcells_atp + Nkcells_acgam => Nkcells_h + Nkcells_adp + Nkcells_acgam6p in the cytosol. Nkcells_ACGAMK, encoded by NAGK.
- Nkcells_h2o + Nkcells_acgam6p => Nkcells_gam6p + Nkcells_ac in the cytosol. Nkcells_AGDC, encoded by AMDHD2.
- Nkcells_h2o + Nkcells_gam6p => Nkcells_nh4 + Nkcells_f6p in the cytosol. Nkcells_G6PDA, encoded by GNPDA2 or GNPDA1.
- Nkcells_atp + Nkcells_f6p => Nkcells_h + Nkcells_adp + Nkcells_f26bp in the cytosol. Nkcells_PFK26, encoded by PFKFB4 or PFKFB1 or PFKFB3 or PFKFB2.
- Nkcells_atp + Nkcells_dgdp <=> Nkcells_adp + Nkcells_dgtp in the cytosol. Nkcells_NDPK5, encoded by NME4 or NME6.
- Nkcells_dgtp + Nkcells_dcmp <=> Nkcells_dgdp + Nkcells_dcdp in the cytosol. Nkcells_CYTK11, encoded by CMPK1.
- Nkcells_ctp + Nkcells_dcmp <=> Nkcells_cdp + Nkcells_dcdp in the cytosol. Nkcells_CYTK5, encoded by CMPK1.
- Nkcells_cmp + Nkcells_ctp <=> 2 Nkcells_cdp in the cytosol. Nkcells_CYTK6, encoded by CMPK1.
- Nkcells_h + Nkcells_pep + Nkcells_cdp => Nkcells_pyr + Nkcells_ctp in the cytosol. Nkcells_r0153, encoded by PKLR.
- Nkcells_h + Nkcells_pa_hs + Nkcells_ctp => Nkcells_ppi + Nkcells_cdpdag_hs in the cytosol. Nkcells_CDS, encoded by CDS1 or CDS2.
- Nkcells_cdpdag_hs + Nkcells_inost <=> Nkcells_h + Nkcells_cmp + Nkcells_pail_hs in the cytosol. Nkcells_CDIPTr, encoded by CDIPT or CDIPT.
- Nkcells_cmp + Nkcells_dgtp <=> Nkcells_cdp + Nkcells_dgdp in the cytosol. Nkcells_CYTK10, encoded by CMPK1.
- Nkcells_ctp + Nkcells_HC00664 <=> Nkcells_h + Nkcells_cdp + Nkcells_HC01180 in the cytosol. Nkcells_r0610, encoded by PFKL.
- Nkcells_itp + Nkcells_HC00664 <=> Nkcells_h + Nkcells_idp + Nkcells_HC01180 in the cytosol. Nkcells_r0611, encoded by PFKL.
- 3 Nkcells_h + Nkcells_ascb_L + 2 Nkcells_o2s => 2 Nkcells_h2o2 + Nkcells_dhdascb in the cytosol. Nkcells_ASCBOX, no gene assigned.
- Nkcells_nadph + Nkcells_dhdascb => Nkcells_nadp + Nkcells_ascb_L in the cytosol. Nkcells_DASCBR, encoded by GLRX or GLRX2 or GLRX2.
- Nkcells_o2 + Nkcells_h + Nkcells_dopa + Nkcells_ascb_L => Nkcells_h2o + Nkcells_nrpphr + Nkcells_dhdascb in the cytosol. Nkcells_DOPABMO, encoded by MOXD1 or DBH.
- Nkcells_dhdascb + 2 Nkcells_gthrd => Nkcells_h + Nkcells_ascb_L + Nkcells_gthox in the cytosol. Nkcells_GTHDH, no gene assigned.
- Nkcells_Lcystin + 2 Nkcells_gthrd <=> 2 Nkcells_cys_L + Nkcells_gthox in the cytosol. Nkcells_CYSGLTH, no gene assigned.
- Nkcells_nadp + 2 Nkcells_cys_L <=> Nkcells_h + Nkcells_nadph + Nkcells_Lcystin in the cytosol. Nkcells_r0027, encoded by TXNRD2 or TXNRD1.
- Nkcells_asp_L + Nkcells_cbp <=> Nkcells_h + Nkcells_pi + Nkcells_cbasp in the cytosol. Nkcells_ASPCTr, encoded by CAD.
- Nkcells_h2o + Nkcells_dhor_S <=> Nkcells_h + Nkcells_cbasp in the cytosol. Nkcells_DHORTS, encoded by CAD.
- Nkcells_h + Nkcells_nadph + Nkcells_prostge2 => Nkcells_nadp + Nkcells_prostgf2 in the cytosol. Nkcells_CBR2, encoded by CBR1.
- Nkcells_nadp + Nkcells_56dthm <=> Nkcells_h + Nkcells_nadph + Nkcells_thym in the cytosol. Nkcells_DURAD2, encoded by DPYD.
- Nkcells_h + Nkcells_ctp + Nkcells_cholp => Nkcells_ppi + Nkcells_cdpchol in the cytosol. Nkcells_CHLPCTD, encoded by PCYT1A or PCYT1B.
- Nkcells_cdpchol + Nkcells_dag_hs => Nkcells_h + Nkcells_cmp + Nkcells_pchol_hs in the cytosol. Nkcells_CEPTC, encoded by CEPT1 or CHPT1.
- Nkcells_cmp + Nkcells_dctp <=> Nkcells_cdp + Nkcells_dcdp in the cytosol. Nkcells_CYTK9, encoded by CMPK1.
- Nkcells_ctp + Nkcells_ump <=> Nkcells_udp + Nkcells_cdp in the cytosol. Nkcells_UMPK2, encoded by CMPK1.
- Nkcells_h + Nkcells_udp + Nkcells_pep => Nkcells_pyr + Nkcells_utp in the cytosol. Nkcells_r0165, encoded by PKLR.
- Nkcells_nad + Nkcells_lac_D <=> Nkcells_h + Nkcells_pyr + Nkcells_nadh in the cytosol. Nkcells_LDH_D, encoded by LDHD or LDHD.
- Nkcells_h2o + Nkcells_h + Nkcells_cytd => Nkcells_nh4 + Nkcells_uri in the cytosol. Nkcells_CYTD, encoded by CDA or AICDA.
- Nkcells_h2o + Nkcells_nmn <=> Nkcells_nh4 + Nkcells_nicrnt in the cytosol. Nkcells_r0527, no gene assigned.
- Nkcells_nh4 + Nkcells_atp + Nkcells_utp => 2 Nkcells_h + Nkcells_adp + Nkcells_pi + Nkcells_ctp in the cytosol. Nkcells_CTPS1, encoded by CTPS1 or CTPS2.
- Nkcells_acnam + Nkcells_ctp => Nkcells_ppi + Nkcells_cmpacna in the cytosol. Nkcells_CMPSAS, encoded by CMAS.
- Nkcells_h + Nkcells_g1p + Nkcells_utp <=> Nkcells_ppi + Nkcells_udpg in the cytosol. Nkcells_GALU, encoded by UGP2 or UGP2.
- Nkcells_h2o + Nkcells_ppi => Nkcells_h + 2 Nkcells_pi in the cytosol. Nkcells_PPA, no gene assigned.
- Nkcells_h + Nkcells_nadph + 0.1 Nkcells_dedol_L => Nkcells_nadp + 0.1 Nkcells_dolichol_L in the cytosol. Nkcells_DEDOLR_L, no gene assigned.
- Nkcells_h + Nkcells_nadph + Nkcells_estrone <=> Nkcells_nadp + Nkcells_estradiol in the cytosol. Nkcells_HSD17B1, encoded by HSD17B1 or HSD17B8.
- Nkcells_nadp + Nkcells_retinol_cis_11 => Nkcells_h + Nkcells_nadph + Nkcells_retinal_11_cis in the cytosol. Nkcells_RDH3a, encoded by RDH13 or RDH12 or RDH11 or RDH14 or SDR16C5.
- Nkcells_nad + Nkcells_gthrd + Nkcells_fald <=> Nkcells_h + Nkcells_nadh + Nkcells_Sfglutth in the cytosol. Nkcells_FALDH, encoded by ADH5.
- Nkcells_h2o + Nkcells_Sfglutth => Nkcells_h + Nkcells_for + Nkcells_gthrd in the cytosol. Nkcells_SFGTH, encoded by ESD.
- Nkcells_atp + Nkcells_for + Nkcells_thf => Nkcells_10fthf + Nkcells_adp + Nkcells_pi in the cytosol. Nkcells_FTHFL, encoded by MTHFD1L or MTHFD1.
- Nkcells_h2o + Nkcells_methf <=> Nkcells_10fthf + Nkcells_h in the cytosol. Nkcells_MTHFC, encoded by MTHFD1L or MTHFD2.
- 3 Nkcells_o2 + 5 Nkcells_h + 3 Nkcells_nadph + Nkcells_pheme => 3 Nkcells_h2o + 3 Nkcells_nadp + Nkcells_biliverd + Nkcells_co + Nkcells_fe2 in the cytosol. Nkcells_HOXG, encoded by HMOX1 or HMOX2.
- Nkcells_h + Nkcells_nadh + Nkcells_biliverd => Nkcells_nad + Nkcells_bilirub in the cytosol. Nkcells_HMR_4764, encoded by BLVRB or BLVRA.
- Nkcells_bilirub + Nkcells_udpglcur <=> Nkcells_udp + Nkcells_bilglcur in the cytosol. Nkcells_UGT1A10c, no gene assigned.
- Nkcells_nad + Nkcells_lald_D => Nkcells_h + Nkcells_nadh + Nkcells_mthgxl in the cytosol. Nkcells_ALCD22_D, encoded by ADH1C or ADHFE1 or (ADH1C and ADH1A) or ADH4 or ADH6 or PTGR3 or (ADH1B and ADH1A) or ADH5 or ADH1A or ADH1B or PTGR3 or ADH7 or (ADH1B and ADH1C).
- Nkcells_h + Nkcells_nac + Nkcells_r1p => Nkcells_pi + Nkcells_nicrns in the cytosol. Nkcells_NP1, encoded by PNP.
- Nkcells_atp + Nkcells_nicrns => Nkcells_h + Nkcells_adp + Nkcells_nicrnt in the cytosol. Nkcells_NICRNS, no gene assigned.
- Nkcells_h + Nkcells_ctp + Nkcells_ethamp => Nkcells_ppi + Nkcells_cdpea in the cytosol. Nkcells_PETHCT, encoded by PCYT2.
- Nkcells_cdpea + Nkcells_dag_hs => Nkcells_h + Nkcells_cmp + Nkcells_pe_hs in the cytosol. Nkcells_CEPTE, encoded by CEPT1.
- Nkcells_nad + Nkcells_retinol_cis_11 <=> Nkcells_h + Nkcells_nadh + Nkcells_retinal_11_cis in the cytosol. Nkcells_RDH3, encoded by RDH5.
- Nkcells_h + Nkcells_atp + Nkcells_so4 => Nkcells_ppi + Nkcells_aps in the cytosol. Nkcells_SADT, encoded by PAPSS2 or PAPSS1.
- Nkcells_atp + Nkcells_aps => Nkcells_h + Nkcells_adp + Nkcells_paps in the cytosol. Nkcells_ADSK, encoded by PAPSS2 or PAPSS1.
- Nkcells_h + Nkcells_nadph + Nkcells_glc_D => Nkcells_nadp + Nkcells_sbt_D in the cytosol. Nkcells_SBTR, encoded by AKR7A2 or AKR1A1 or AKR1B1 or AKR1A1.
- Nkcells_h + Nkcells_nadph + Nkcells_CE2251 <=> Nkcells_nadp + Nkcells_CE2247 in the cytosol. Nkcells_RE0566C, no gene assigned.
- Nkcells_CE2247 <=> Nkcells_h2o + Nkcells_CE2243 in the cytosol. Nkcells_RE0567C, no gene assigned.
- Nkcells_h + Nkcells_nadph + Nkcells_CE2243 <=> Nkcells_nadp + Nkcells_arachcoa in the cytosol. Nkcells_RE0568C, encoded by RPL14.
- Nkcells_h2o + Nkcells_arachcoa <=> Nkcells_h + Nkcells_coa + Nkcells_arach in the cytosol. Nkcells_RE0577C, encoded by ACOT6 or ACOT1 or BAAT.
- Nkcells_atp + Nkcells_coa + Nkcells_crvnc => Nkcells_amp + Nkcells_ppi + Nkcells_c226coa in the cytosol. Nkcells_FACOAL226, encoded by ACSL1.
- Nkcells_h + Nkcells_utp + Nkcells_gal1p <=> Nkcells_udpgal + Nkcells_ppi in the cytosol. Nkcells_GALT, encoded by B3GALT6.
- Nkcells_udpgal + Nkcells_crm_hs => Nkcells_h + Nkcells_udp + Nkcells_galside_hs in the cytosol. Nkcells_RE2677C, no gene assigned.
- Nkcells_h + Nkcells_ser_L + Nkcells_pmtcoa => Nkcells_co2 + Nkcells_3dsphgn + Nkcells_coa in the cytosol. Nkcells_SERPT, encoded by SPTLC1 and SPTLC2 and SPTLC3.
- Nkcells_h2o + Nkcells_co2 <=> Nkcells_h + Nkcells_hco3 in the cytosol. Nkcells_H2CO3D, encoded by CA5A or CA5B.
- Nkcells_h + Nkcells_nadph + Nkcells_trdox => Nkcells_nadp + Nkcells_trdrd in the cytosol. Nkcells_TRDR, encoded by TXNRD1 or TXNRD1 or TXNRD1 or TXNRD1.
- Nkcells_nadp + Nkcells_prostgf2 <=> Nkcells_h + Nkcells_nadph + Nkcells_prostgh2 in the cytosol. Nkcells_RE2799C, no gene assigned.
- Nkcells_h + Nkcells_acgal1p + Nkcells_utp => Nkcells_ppi + Nkcells_udpacgal in the cytosol. Nkcells_UAGALDP, no gene assigned.
- Nkcells_uacgam <=> Nkcells_udpacgal in the cytosol. Nkcells_UAG4E, encoded by GALE or GALE.
- Nkcells_nad + 2 Nkcells_gthrd <=> Nkcells_h + Nkcells_nadh + Nkcells_gthox in the cytosol. Nkcells_r0021, encoded by GSR.
- 2 Nkcells_gthrd + Nkcells_Lhcystin <=> 2 Nkcells_hcys_L + Nkcells_gthox in the cytosol. Nkcells_LHCYSTIN, no gene assigned.
- Nkcells_5mthf + Nkcells_hcys_L => Nkcells_h + Nkcells_met_L + Nkcells_thf in the cytosol. Nkcells_METS, encoded by MTR.
- Nkcells_h + Nkcells_gtp + Nkcells_man1p => Nkcells_ppi + Nkcells_gdpmann in the cytosol. Nkcells_r0208, encoded by GMPPA or GMPPB.
- Nkcells_gdpmann => Nkcells_h2o + Nkcells_gdpddman in the cytosol. Nkcells_GMAND, encoded by GMDS.
- Nkcells_h + Nkcells_nadh + Nkcells_gdpddman => Nkcells_nad + Nkcells_gdpfuc in the cytosol. Nkcells_r0782, encoded by GFUS.
- Nkcells_gdpfuc + Nkcells_galacglcgalgluside_hs => Nkcells_h + Nkcells_gdp + Nkcells_M02195 in the cytosol. Nkcells_HMR_0864, encoded by FUT1 or FUT2.
- Nkcells_udpgal + Nkcells_M02195 => Nkcells_h + Nkcells_udp + Nkcells_galfucgalacglcgalgluside_hs in the cytosol. Nkcells_HMR_0868, encoded by ABO or ABO.
- Nkcells_h + Nkcells_gdp + Nkcells_fucgalfucgalacglcgalgluside_hs <=> Nkcells_gdpfuc + Nkcells_galfucgalacglcgalgluside_hs in the cytosol. Nkcells_HMR_0873, encoded by FUT5 or FUT6 or FUT3.
- Nkcells_h + Nkcells_nadh + Nkcells_dhf => Nkcells_nad + Nkcells_thf in the cytosol. Nkcells_r0224, encoded by DHFR.
- Nkcells_h2o + Nkcells_nad + Nkcells_hyptaur <=> Nkcells_h + Nkcells_nadh + Nkcells_taur in the cytosol. Nkcells_r0381, no gene assigned.
- Nkcells_h + Nkcells_nadh + Nkcells_thym => Nkcells_nad + Nkcells_56dthm in the cytosol. Nkcells_r0330, no gene assigned.
- Nkcells_nad + Nkcells_4hpro_LT <=> 2 Nkcells_h + Nkcells_nadh + Nkcells_1p3h5c in the cytosol. Nkcells_r0615, encoded by PYCR2 or PYCR1.
- Nkcells_nadp + Nkcells_4hpro_LT <=> 2 Nkcells_h + Nkcells_nadph + Nkcells_1p3h5c in the cytosol. Nkcells_r0617, encoded by PYCR2 or PYCR1.
- Nkcells_h + Nkcells_pep + Nkcells_dgdp => Nkcells_pyr + Nkcells_dgtp in the cytosol. Nkcells_r0413, encoded by PKLR.
- Nkcells_h2o + Nkcells_dgtp + Nkcells_trdox <=> Nkcells_gtp + Nkcells_trdrd in the cytosol. Nkcells_r0472, encoded by RRM2B and RRM1 and RRM2.
- 20.6508 Nkcells_h2o [cytosol] + 20.7045 Nkcells_atp [cytosol] + 0.38587 Nkcells_glu_L [cytosol] + 0.35261 Nkcells_asp_L [cytosol] + 0.036117 Nkcells_gtp [cytosol] + 0.50563 Nkcells_ala_L [cytosol] + 0.27942 Nkcells_asn_L [cytosol] + 0.046571 Nkcells_cys_L [cytosol] + 0.326 Nkcells_gln_L [cytosol] + 0.53889 Nkcells_gly [cytosol] + 0.39253 Nkcells_ser_L [cytosol] + 0.31269 Nkcells_thr_L [cytosol] + 0.59211 Nkcells_lys_L [cytosol] + 0.35926 Nkcells_arg_L [cytosol] + 0.15302 Nkcells_met_L [cytosol] + 0.023315 Nkcells_pail_hs [cytosol] + 0.039036 Nkcells_ctp [cytosol] + 0.15446 Nkcells_pchol_hs [cytosol] + 0.055374 Nkcells_pe_hs [cytosol] + 0.020401 Nkcells_chsterol [cytosol] + 0.002914 Nkcells_pglyc_hs [cytosol] + 0.011658 Nkcells_clpn_hs [cytosol] + 0.053446 Nkcells_utp [cytosol] + 0.27519 Nkcells_g6p [cytosol] + 0.12641 Nkcells_his_L [cytosol] + 0.15967 Nkcells_tyr_L [cytosol] + 0.28608 Nkcells_ile_L [cytosol] + 0.54554 Nkcells_leu_L [cytosol] + 0.013306 Nkcells_trp_L [cytosol] + 0.25947 Nkcells_phe_L [cytosol] + 0.41248 Nkcells_pro_L [cytosol] + 0.005829 Nkcells_ps_hs [cytosol] + 0.017486 Nkcells_sphmyln_hs [cytosol] + 0.35261 Nkcells_val_L [cytosol] => 20.6508 Nkcells_h [cytosol] + 20.6508 Nkcells_adp [cytosol] + 20.6508 Nkcells_pi [cytosol] + Nkcells_lipid_membrane [cytosol] + Nkcells_proteome [cytosol] + Nkcells_transcriptome [cytosol] + Nkcells_biomass_maintenance_dummy_objective. Nkcells_biomass_maintenance, no gene assigned.
- Nkcells_h + Nkcells_crn + Nkcells_malcoa <=> Nkcells_coa + Nkcells_HC10859 in the cytosol. Nkcells_r0431, encoded by CPT1A and CPT2.
- Nkcells_crn + Nkcells_tetpent3coa <=> Nkcells_coa + Nkcells_tetpent3crn in the cytosol. Nkcells_TETPENT3CPT1, encoded by CPT1B or CPT1B or CPT1B or CPT1C or CPT1A or CPT1B.
- Nkcells_h2o + Nkcells_stcoa <=> Nkcells_h + Nkcells_coa + Nkcells_ocdca in the cytosol. Nkcells_RE0344C, encoded by ACOT6 or ACOT1 or BAAT.
- Nkcells_crn + Nkcells_3hbcoa_R <=> Nkcells_coa + Nkcells_3bcrn in the cytosol. Nkcells_C4OHc, encoded by CPT1A or CPT1B or CPT1C.
- Nkcells_atp + Nkcells_coa + Nkcells_succ => Nkcells_amp + Nkcells_ppi + Nkcells_succoa in the cytosol. Nkcells_SUCCACT, no gene assigned.
- Nkcells_accoa + Nkcells_crn <=> Nkcells_coa + Nkcells_acrn in the cytosol. Nkcells_CSNATr, encoded by CRAT.
- Nkcells_nad + Nkcells_coa + Nkcells_2obut => Nkcells_nadh + Nkcells_co2 + Nkcells_ppcoa in the cytosol. Nkcells_OBDHc, no gene assigned.
- Nkcells_h + Nkcells_3dhguln <=> Nkcells_co2 + Nkcells_xylu_L in the cytosol. Nkcells_DGULND, no gene assigned.
- Nkcells_h + Nkcells_nadh + Nkcells_xylu_L <=> Nkcells_nad + Nkcells_abt_D in the cytosol. Nkcells_ABTD1, no gene assigned.
- Nkcells_nad + Nkcells_sbt_D <=> Nkcells_h + Nkcells_nadh + Nkcells_glc_D in the cytosol. Nkcells_RE1342C, no gene assigned.
- Nkcells_itp + Nkcells_glc_D => Nkcells_h + Nkcells_idp + Nkcells_g6p in the cytosol. Nkcells_r0354, encoded by GCK or HK1 or HK2 or HK3.
- Nkcells_g6p => Nkcells_mi1p_D in the cytosol. Nkcells_MI1PS, encoded by ISYNA1.
- Nkcells_h2o + Nkcells_mi1p_D => Nkcells_pi + Nkcells_inost in the cytosol. Nkcells_MI1PP, encoded by IMPA1 or IMPA2 or MTMR1 or MTMR2.
- Nkcells_h2o + Nkcells_pail_hs <=> Nkcells_h + Nkcells_pa_hs + Nkcells_inost in the cytosol. Nkcells_RE3273C, encoded by PLD2.
- Nkcells_amet + Nkcells_ethamp <=> Nkcells_h + Nkcells_ahcys + Nkcells_HC00718 in the cytosol. Nkcells_r0480, no gene assigned.
- Nkcells_amet + Nkcells_HC00718 <=> 2 Nkcells_h + Nkcells_ahcys + Nkcells_HC01842 in the cytosol. Nkcells_r0788, no gene assigned.
- Nkcells_amet + Nkcells_HC01842 <=> Nkcells_ahcys + Nkcells_cholp in the cytosol. Nkcells_r0789, no gene assigned.
- Nkcells_amet + Nkcells_his_L <=> Nkcells_h + Nkcells_ahcys + Nkcells_3mhis in the cytosol. Nkcells_3MHISc, no gene assigned.
- Nkcells_h2o + Nkcells_ahcys <=> Nkcells_adn + Nkcells_hcys_L in the cytosol. Nkcells_AHC, no gene assigned.
- Nkcells_pi + Nkcells_adn <=> Nkcells_ade + Nkcells_r1p in the cytosol. Nkcells_PUNP1, encoded by PNP.
- Nkcells_ade + Nkcells_prpp => Nkcells_amp + Nkcells_ppi in the cytosol. Nkcells_ADPT, encoded by APRT.
- Nkcells_pi + Nkcells_dad_2 <=> Nkcells_2dr1p + Nkcells_ade in the cytosol. Nkcells_PUNP2, encoded by PNP.
- Nkcells_pi + Nkcells_thymd <=> Nkcells_2dr1p + Nkcells_thym in the cytosol. Nkcells_TMDPP, encoded by TYMP.
- Nkcells_pi + Nkcells_duri <=> Nkcells_2dr1p + Nkcells_ura in the cytosol. Nkcells_DURIPP, encoded by PNP or UPP2.
- Nkcells_2dr1p <=> Nkcells_2dr5p in the cytosol. Nkcells_r0570, encoded by PGM2.
- Nkcells_2dr5p => Nkcells_acald + Nkcells_g3p in the cytosol. Nkcells_DRPA, encoded by DERA.
- Nkcells_fdp <=> Nkcells_dhap + Nkcells_g3p in the cytosol. Nkcells_FBA, encoded by ALDOA or ALDOB or ALDOA or ALDOC or ALDOA.
- Nkcells_dhap => Nkcells_pi + Nkcells_mthgxl in the cytosol. Nkcells_MGSA, no gene assigned.
- Nkcells_mthgxl + Nkcells_gthrd => Nkcells_lgt_S in the cytosol. Nkcells_LGTHL, encoded by GLO1.
- Nkcells_h2o + Nkcells_lgt_S => Nkcells_h + Nkcells_gthrd + Nkcells_lac_D in the cytosol. Nkcells_GLYOX, encoded by HAGH.
- Nkcells_h2o2 + 2 Nkcells_gthrd => 2 Nkcells_h2o + Nkcells_gthox in the cytosol. Nkcells_GTHP, encoded by PRDX2 or PRDX1 or GPX2 or GPX1 or PRDX1 or GPX1 or PRDX1 or PRDX2 or GPX4 or PRDX2.
- Nkcells_h2o + Nkcells_acmanap + Nkcells_pep => Nkcells_pi + Nkcells_acnamp in the cytosol. Nkcells_ACNAM9PL, encoded by NANS.
- Nkcells_h2o + Nkcells_acnamp => Nkcells_pi + Nkcells_acnam in the cytosol. Nkcells_ACNAMPH, encoded by NANP or ACP5 or ACP6.
- Nkcells_acnam <=> Nkcells_pyr + Nkcells_acmana in the cytosol. Nkcells_ACNMLr, no gene assigned.
- Nkcells_atp + Nkcells_acmana => Nkcells_h + Nkcells_adp + Nkcells_acmanap in the cytosol. Nkcells_AMANK, encoded by GNE or NAGK.
- Nkcells_h + Nkcells_nadph + Nkcells_HC02228 => Nkcells_nadp + Nkcells_hxdcal in the cytosol. Nkcells_r1457, no gene assigned.
- Nkcells_ethamp + Nkcells_hxdcal => Nkcells_sph1p in the cytosol. Nkcells_r0537, encoded by SGPL1.
- Nkcells_h2o + Nkcells_sph1p => Nkcells_pi + Nkcells_sphgn in the cytosol. Nkcells_r0787, encoded by PLPP1 or SGPP1 or PLPP2 or PLPP3 or SGPP2.
- 3 Nkcells_pi + Nkcells_glygn2 => 3 Nkcells_g1p + Nkcells_dxtrn in the cytosol. Nkcells_GLPASE1, encoded by PYGB or PYGM or PYGL.
- Nkcells_h2o + Nkcells_dxtrn => Nkcells_glc_D + Nkcells_glygn3 in the cytosol. Nkcells_GLDBRAN, encoded by AGL or AGL or AGL or AGL or AGL or AGL.